CA (cumbof/muODE): PEPTIDOGLYCANSYN-PWY2
Organism: an organism or community that the file does not name
14 reactions and 11 genes.

- L-Glutamate <-> D-Glutamate in the cytosol. glutamate racemase (EC 5.1.1.3), encoded by AAVN02000003_1_132. KEGG R00260; MetaNetX MNXR100288.
- ATP + D-Glutamate + UDP-N-acetylmuramoyl-L-alanine -> Phosphate + H+ + ADP + UDP-N-acetylmuramoyl-L-alanyl-D-glutamate in the cytosol. UDP-N-acetylmuramoyl-L-alanine:D-glutamate ligase(ADP-forming) (EC 6.3.2.9), encoded by AAVN02000001_1_306. KEGG R02783; MetaNetX MNXR105038.
- ATP + UDP-N-acetylmuramoyl-L-alanyl-D-glutamate + meso-2,6-Diaminopimelate -> Phosphate + H+ + ADP + UDP-N-acetylmuramoyl-L-alanyl-D-gamma-glutamyl-meso-2-6-diaminopimelate in the cytosol. UDP-N-acetylmuramoyl-L-alanyl-D-glutamate:(L)-meso-2,6-diaminoheptanedioate gamma-ligase (ADP-forming) (EC 6.3.2.13), encoded by AAVN02000003_1_130. KEGG R02788; MetaNetX MNXR107722.
- ATP + Ala-Ala + UDP-N-acetylmuramoyl-L-alanyl-D-gamma-glutamyl-meso-2-6-diaminopimelate -> Phosphate + H+ + ADP + UDP-N-acetylmuramoyl-L-alanyl-D-glutamyl-6-carboxy-L-lysyl-D-alanyl- D-alanine in the cytosol. UDP-N-acetylmuramoyl-L-alanyl-D-glutamyl-meso-2,6-diaminoheptanedioate:D-alanyl-D-alanine ligase(ADP-forming) (EC 6.3.2.10), encoded by AAVN02000001_1_308. KEGG R04617; MetaNetX MNXR109004.
- UDP-N-acetylmuramoyl-L-alanyl-D-glutamyl-6-carboxy-L-lysyl-D-alanyl- D-alanine + Undecaprenylphosphate <-> UMP + Undecaprenyl-diphospho-N-acetylmuramoyl-L-alanyl-D-glutamyl-meso-2-6-diaminopimeloyl-D-alanyl-D-alanine in the cytosol. UDP-N-acetylmuramoyl-L-alanyl-gamma-D-glutamyl-meso-2,6-diaminopimeloyl-D-alanyl-D-alanine:undecaprenyl-phosphate phospho-N-acetylmuramoyl-pentapeptide-transferase (EC 2.7.8.13), encoded by AAVN02000001_1_307.
- UDPMurAc(oyl-L-Ala-D-gamma-Glu-L-Lys-D-Ala-D-Ala) + Undecaprenylphosphate <-> UMP + MurAc(oyl-L-Ala-D-gamma-Glu-L-Lys-D-Ala-D-Ala)-diphospho- undecaprenol in the cytosol. UDPMurAc(oyl-L-Ala-D-gamma-Glu-L-Lys-D-Ala-D-Ala):undecaprenyl-phosphate phospho-N-acetylmuramoyl-pentapeptide-transferase (EC 2.7.8.13), encoded by AAVN02000001_1_307.
- UDP-N-acetylglucosamine + MurAc(oyl-L-Ala-D-gamma-Glu-L-Lys-D-Ala-D-Ala)-diphospho- undecaprenol <-> UDP + Undecaprenyl-diphospho-N-acetylmuramoyl-(N-acetylglucosamine)-L-alanyl-gamma-D-glutamyl-L-lysyl-D-alanyl-D-alanine in the cytosol. UDP-N-acetyl-D-glucosamine:N-acetyl-alpha-D-muramyl(oyl-L-Ala-gamma-D-Glu-L-Lys-D-Ala-D-Ala)-diphosphoundecaprenol 4-beta-N-acetylglucosaminlytransferase (EC 2.4.1.227), encoded by AAVN02000001_1_304. KEGG R05662, R06173; MetaNetX MNXR105036.
- UDP-N-acetylglucosamine + Undecaprenyl-diphospho-N-acetylmuramoyl-L-alanyl-D-glutamyl-meso-2-6-diaminopimeloyl-D-alanyl-D-alanine <-> UDP + Undecaprenyl-diphospho-N-acetylmuramoyl--N-acetylglucosamine-L-ala-D-glu-meso-2-6-diaminopimeloyl-D-ala-D-ala in the cytosol. UDP-N-acetyl-D-glucosamine:undecaprenyl-diphospho-N-acetylmuramoyl-L-alanyl-gamma-D-glutamyl-meso-2,6-diaminopimeloyl-D-alanyl-D-alanine 4-beta-N-acetylglucosaminlytransferase (EC 2.4.1.227), encoded by AAVN02000001_1_304.
- Phosphoenolpyruvate + UDP-N-acetylglucosamine -> Phosphate + UDP-N-acetylglucosamine enolpyruvate in the cytosol. Phosphoenolpyruvate:UDP-N-acetyl-D-glucosamine 1-carboxyvinyl-transferase (EC 2.5.1.7), encoded by AAVN02000007_1_107. KEGG R00660; MetaNetX MNXR105032.
- H+ + NADH + UDP-N-acetylglucosamine enolpyruvate -> NAD + UDP-MurNAc in the cytosol. UDP-N-acetylmuramate:NADP+ oxidoreductase (EC 1.3.1.98), encoded by AAVN02000001_1_302 or AAVN02000009_1_23. MetaNetX MNXR108012.
- ATP + L-Alanine + UDP-MurNAc -> Phosphate + H+ + ADP + UDP-N-acetylmuramoyl-L-alanine in the cytosol. UDP-N-acetylmuramate:L-alanine ligase (ADP-forming) (EC 6.3.2.8), encoded by AAVN02000001_1_303. MetaNetX MNXR105039.
- H+ + NADPH + UDP-N-acetylglucosamine enolpyruvate -> NADP + UDP-MurNAc in the cytosol. UDP-N-acetylmuramate:NADP+ oxidoreductase (EC 1.3.1.98), encoded by AAVN02000001_1_302 or AAVN02000009_1_23. MetaNetX MNXR105041.
- ATP + 2 D-Alanine -> Phosphate + H+ + ADP + Ala-Ala in the cytosol. D-AlanineD-Alanine ligase (ADP-forming) (EC 6.3.2.4), encoded by AAVN02000013_1_19. KEGG R01150; MetaNetX MNXR95678.
- ATP + Ala-Ala + UDP-N-acetylmuramoyl-L-alanyl-D-glutamyl-L-lysine -> Phosphate + H+ + ADP + UDP-N-acetylmuramoyl-L-alanyl-D-glutamyl-L-lysyl-D-alanyl-D-alanine in the cytosol. UDP-N-acetylmuramoyl-L-alanyl-D-glutamyl-L-lysine:alanyl-D-alanine ligase (ADP-forming) (EC 6.3.2.10), encoded by AAVN02000001_1_308.